One subsystem of Model Exported from COBRA Toolbox (emilpaulitz/PCM), a genome-scale metabolic model of an organism or community that the file does not name: 3 reactions and 5 genes.

- Pyruvate + Aspartate 4-semialdehyde → H2O, water + H+, proton + (2S,4S)-4-Hydroxy-2,3,4,5-tetrahydrodipicolinate in the chloroplast. Tetrahydrodipicolinate synthase (EC 4.3.3.7), no gene assigned.
- H2O, water + Glutamate + H+, proton + 2,3,4,5-Tetrahydrodipicolinate → alpha-Ketoglutarate, 2-Oxoglutarate + Diaminopimelate in the chloroplast. DAP aminotransferase (EC 2.6.1.83), encoded by LOC120091146 or lcl_NC_052359.1_prot_XP_038904945.1_1087 or lcl_NC_052359.1_prot_XP_038904946.1_1088.
- H+, proton + meso-Diaminopimelate → CO2, carbon dioxide + Lysine in the chloroplast. DAP decarboxylase (EC 4.1.1.20), encoded by LOC120089388 or lcl_NC_052358.1_prot_XP_038902768.1_1983.

Subsystem: lysine synthesis